NAD Metabolism in an organism or community that the file does not name
Subsystem of SRR9206120.asm1 (Gibbons-Lab/2021_microbiome_course_data), a genome-scale metabolic model of an organism or community that the file does not name. It holds 5 reactions and 3 genes.
The model file names no subsystems; reactions are grouped by the subsystem or pathway that their identifiers have in BiGG, VMH, KEGG or MetaCyc, so a group may be only a fragment of its pathway.

1. Nicotinate-mononucleotide adenylyltransferase, EC 6.3.5.1
   ATP + Deamino-NAD+ + L-Glutamine + H2O => AMP + L-Glutamate + H+ + NAD+ + Diphosphate  (cytosol)
   Genes: k141_79_59
   Rhea 24384, 24385; KEGG R00257; MetaNetX MNXR97678

2. Nicotinamide ribonucleotide phosphohydrolase, EC 3.1.3.-, 3.1.3.5
   H2O + NMN => Phosphate + N Ribosylnicotinamide  (cytosol)
   Genes: k141_84_111
   Rhea 30815, 30816; KEGG R02323; MetaNetX MNXR101970

3. Purine nucleoside phosphorylase, EC 2.4.2.1
   Phosphate + N Ribosylnicotinamide <=> H+ + Nicotinamide + Alpha-D-Ribose 1-phosphate  (cytosol)
   Genes: k141_32_11
   KEGG R02294; MetaNetX MNXR103048

4. Nucleotide phosphatase, EC 2.4.2.1
   H+ + Nicotinate + Alpha-D-Ribose 1-phosphate => Nicotinate D-ribonucleoside + Phosphate  (cytosol)
   Genes: k141_32_11
   KEGG R02295; MetaNetX MNXR102011

5. 5'-nucleotidase, EC 3.1.3.-, 3.1.3.5
   H2O + Nicotinate D-ribonucleotide => Nicotinate D-ribonucleoside + Phosphate  (cytosol)
   Genes: k141_84_111
   Rhea 30935, 30936; KEGG R03346; MetaNetX MNXR102027